Terpenoid backbone biosynthesis in Schlesneria paludicola DSM 18645
Subsystem of AGORA 1.03 Schlesneria paludicola DSM 18645, a genome-scale metabolic model of Schlesneria paludicola DSM 18645. It holds 17 reactions and 13 genes.

1. 1-deoxy-D-xylulose 5-phosphate synthase (DXPS), EC 2.2.1.7
   Glyceraldehyde 3-phosphate + H+ + pyruvate -> CO2 + 1-deoxy-D-xylulose 5-phosphate  (cytosol)
   Genes: 1123242.3.peg.6997

2. 1-deoxy-D-xylulose reductoisomerase, reversible (DXPRIr)
   1-deoxy-D-xylulose 5-phosphate + H+ + NADPH <-> 2-C-methyl-D-erythritol 4-phosphate + NADP+  (cytosol)
   Genes: g.24393.CDS.7787

3. 2-C-methyl-D-erythritol 4-phosphate cytidylyltransferase (MEPCT), EC 2.7.7.60
   2-C-methyl-D-erythritol 4-phosphate + CTP + H+ -> 4-(cytidine 5-diphospho)-2-C-methyl-D-erythritol + Diphosphate  (cytosol)
   Genes: g.24393.CDS.1574

4. 4-(cytidine 5-diphospho)-2-C-methyl-D-erythritol kinase (CDPMEK), EC 2.7.1.148
   4-(cytidine 5-diphospho)-2-C-methyl-D-erythritol + ATP -> 2-phospho-4-(cytidine 5-diphospho)-2-C-methyl-D-erythritol + ADP + H+  (cytosol)
   Genes: g.24393.CDS.8142

5. 2-C-methyl-D-erythritol 2,4-cyclodiphosphate synthase (MECDPS), EC 4.6.1.12
   2-phospho-4-(cytidine 5-diphospho)-2-C-methyl-D-erythritol -> 2-C-methyl-D-erythritol 2,4-cyclodiphosphate + CMP  (cytosol)
   Genes: g.24393.CDS.7814 or g.24393.CDS.8341

6. 2C-methyl-D-erythritol 2,4 cyclodiphosphate dehydratase (MECDPDH2)
   2-C-methyl-D-erythritol 2,4-cyclodiphosphate + NADH -> 1-hydroxy-2-methyl-2-(E)-butenyl 4-diphosphate + H2O + NAD+  (cytosol)
   Genes: g.24393.CDS.891

7. 1-hydroxy-2-methyl-2-(E)-butenyl 4-diphosphate reductase (dmpp) (DMPPS), EC 1.17.1.2
   1-hydroxy-2-methyl-2-(E)-butenyl 4-diphosphate + H+ + NADH -> Dimethylallyl diphosphate + H2O + NAD+  (cytosol)
   Genes: g.24393.CDS.8332

8. 4-hydroxy-3-methylbut-2-enyl diphosphate reductase (NADP), reversible (DMPPS2r)
   1-hydroxy-2-methyl-2-(E)-butenyl 4-diphosphate + H+ + NADPH <-> Dimethylallyl diphosphate + H2O + NADP+  (cytosol)
   Genes: g.24393.CDS.8332

9. 1-hydroxy-2-methyl-2-(E)-butenyl 4-diphosphate reductase (ipdp) (IPDPS), EC 1.17.1.2
   1-hydroxy-2-methyl-2-(E)-butenyl 4-diphosphate + H+ + NADH -> H2O + Isopentenyl diphosphate + NAD+  (cytosol)
   Genes: g.24393.CDS.8332

10. geranylgeranyltranstransferase (GGTT), EC 2.5.1.81
   2-trans,6-trans,10-trans-geranylgeranyl diphosphate(3-) + Isopentenyl diphosphate -> all-trans-Pentaprenyl diphosphate + Diphosphate  (cytosol)
   Genes: g.24393.CDS.6362 or g.24393.CDS.8252 or g.24393.CDS.3181

11. trans-pentaprenyltranstransferase (PPTT), EC 2.5.1.-
   Isopentenyl diphosphate + all-trans-Pentaprenyl diphosphate -> all-trans-Hexaprenyl diphosphate + Diphosphate  (cytosol)
   Genes: g.24393.CDS.6362 or g.24393.CDS.3181 or g.24393.CDS.8252

12. trans-hexaprenyltranstransferase (HEXTT), EC 2.5.1.-
   all-trans-Hexaprenyl diphosphate + Isopentenyl diphosphate -> all-trans-Heptaprenyl diphosphate + Diphosphate  (cytosol)
   Genes: g.24393.CDS.3181 or g.24393.CDS.8252 or g.24393.CDS.6362

13. all-trans-Heptaprenyltransferase (HETT)
   all-trans-Heptaprenyl diphosphate + Isopentenyl diphosphate -> all-trans-Octaprenyl diphosphate + Diphosphate  (cytosol)
   Genes: g.24393.CDS.6362 or g.24393.CDS.3181 or g.24393.CDS.8252

14. isopentenyl-diphosphateNAD(P)+ oxidoreductase (IPDPS2)
   1-hydroxy-2-methyl-2-(E)-butenyl 4-diphosphate + H+ + NADPH -> H2O + Isopentenyl diphosphate + NADP+  (cytosol)
   Genes: g.24393.CDS.8332

15. geranylgeranyltransferase (GGT)
   2 2-trans,6-trans,10-trans-geranylgeranyl diphosphate(3-) <-> Prephytoene diphosphate + Diphosphate  (cytosol)
   Genes: g.24393.CDS.4886 or g.24393.CDS.4242

16. geranylgeranyltransferase (PPHTDK)
   Prephytoene diphosphate <-> Phytoene + Diphosphate  (cytosol)
   Genes: g.24393.CDS.4886 or g.24393.CDS.4242

17. geranylgeranyltransferase (PPHTDT)
   Prephytoene diphosphate <-> 15-cis-Phytoene + Diphosphate  (cytosol)
   Genes: g.24393.CDS.4886 or g.24393.CDS.4242